Biosynthesis of amino acids - Veillonella parvula
KEGG pathway vpr01230
Organism: Veillonella parvula (Prokaryotes > Bacteria > other Bacillota > Veillonella)
Projected from a reference pathway through KEGG orthologs, so not all of it need apply to this organism.
Class: Pathway map

## Valine/isoleucine biosynthesis, pyruvate => valine / 2-oxobutanoate => isoleucine (module M00019, complete in this genome)
(1) Pyruvate => (S)-2-Acetolactate. (S)-2-Acetolactate + CO2 <=> 2 Pyruvate (R00226, EC 2.2.1.6). Catalysed by acetolactate synthase I/II/III large subunit: Vpar_1313, Vpar_1439; acetolactate synthase I/III small subunit: Vpar_1312, Vpar_1438.
(2) (S)-2-Acetolactate <=> 3-Hydroxy-3-methyl-2-oxobutanoic acid (R05071, EC 1.1.1.86). Catalysed by ketol-acid reductoisomerase: Vpar_1436.
(3) 3-Hydroxy-3-methyl-2-oxobutanoic acid => (R)-2,3-Dihydroxy-3-methylbutanoate. (R)-2,3-Dihydroxy-3-methylbutanoate + NADP+ <=> 3-Hydroxy-3-methyl-2-oxobutanoic acid + NADPH + H+ (R04440, EC 1.1.1.86). Catalysed by ketol-acid reductoisomerase: Vpar_1436.
Alternative to steps 2-3: (S)-2-Acetolactate => (R)-2,3-Dihydroxy-3-methylbutanoate. (R)-2,3-Dihydroxy-3-methylbutanoate + NADP+ <=> (S)-2-Acetolactate + NADPH + H+ (R04439, EC 1.1.1.86). Catalysed by ketol-acid reductoisomerase: Vpar_1436.
(4) (R)-2,3-Dihydroxy-3-methylbutanoate => 3-Methyl-2-oxobutanoic acid. (R)-2,3-Dihydroxy-3-methylbutanoate <=> 3-Methyl-2-oxobutanoic acid + H2O (R04441, EC 4.2.1.9). Catalysed by dihydroxy-acid dehydratase: Vpar_1441.
(5) 3-Methyl-2-oxobutanoic acid <=> L-Valine. L-Valine + 2-Oxoglutarate <=> 3-Methyl-2-oxobutanoic acid + L-Glutamate (R01214, EC 2.6.1.42). Catalysed by branched-chain amino acid aminotransferase: Vpar_0745.
(6) New starting compound: 2-Oxobutanoate => (S)-2-Aceto-2-hydroxybutanoate. Pyruvate + 2-Oxobutanoate <=> (S)-2-Aceto-2-hydroxybutanoate + CO2 (R08648, EC 2.2.1.6). Catalysed by acetolactate synthase I/II/III large subunit: Vpar_1313, Vpar_1439; acetolactate synthase I/III small subunit: Vpar_1312, Vpar_1438.
(7) (S)-2-Aceto-2-hydroxybutanoate <=> (R)-3-Hydroxy-3-methyl-2-oxopentanoate (R05069, EC 1.1.1.86). Catalysed by ketol-acid reductoisomerase: Vpar_1436.
(8) (R)-3-Hydroxy-3-methyl-2-oxopentanoate => (R)-2,3-Dihydroxy-3-methylpentanoate. (R)-2,3-Dihydroxy-3-methylpentanoate + NADP+ <=> (R)-3-Hydroxy-3-methyl-2-oxopentanoate + NADPH + H+ (R05068, EC 1.1.1.86). Catalysed by ketol-acid reductoisomerase: Vpar_1436.
(9) (R)-2,3-Dihydroxy-3-methylpentanoate => (S)-3-Methyl-2-oxopentanoic acid. (R)-2,3-Dihydroxy-3-methylpentanoate <=> (S)-3-Methyl-2-oxopentanoic acid + H2O (R05070, EC 4.2.1.9). Catalysed by dihydroxy-acid dehydratase: Vpar_1441.
(10) (S)-3-Methyl-2-oxopentanoic acid <=> L-Isoleucine. L-Isoleucine + 2-Oxoglutarate <=> (S)-3-Methyl-2-oxopentanoic acid + L-Glutamate (R02199, EC 2.6.1.42). Catalysed by branched-chain amino acid aminotransferase: Vpar_0745.

## Methionine biosynthesis, aspartate => homoserine => methionine (module M00017, complete in this genome)
(1) L-Aspartate => 4-Phospho-L-aspartate. ATP + L-Aspartate <=> ADP + 4-Phospho-L-aspartate (R00480, EC 2.7.2.4). Catalysed by aspartate kinase: Vpar_1126.
(2) 4-Phospho-L-aspartate => L-Aspartate 4-semialdehyde. L-Aspartate 4-semialdehyde + Orthophosphate + NADP+ <=> 4-Phospho-L-aspartate + NADPH + H+ (R02291, EC 1.2.1.11). Catalysed by aspartate-semialdehyde dehydrogenase: Vpar_0929.
(3) L-Aspartate 4-semialdehyde => L-Homoserine. L-Homoserine + NAD+ <=> L-Aspartate 4-semialdehyde + NADH + H+ (R01773, EC 1.1.1.3). Catalysed by homoserine dehydrogenase: Vpar_0899. Alternatively: L-Homoserine + NADP+ <=> L-Aspartate 4-semialdehyde + NADPH + H+ (R01775, EC 1.1.1.3). Catalysed by homoserine dehydrogenase: Vpar_0899.
(4) L-Homoserine => O-Succinyl-L-homoserine. Succinyl-CoA + L-Homoserine <=> CoA + O-Succinyl-L-homoserine (R01777, EC 2.3.1.46). Catalysed by homoserine O-succinyltransferase/O-acetyltransferase: Vpar_0268.
(5) O-Succinyl-L-homoserine => L-Cystathionine. O-Succinyl-L-homoserine + L-Cysteine <=> L-Cystathionine + Succinate (R03260, EC 2.5.1.48). Catalysed by cystathionine gamma-synthase: Vpar_0266.
(6) From the product of step 3: L-Homoserine => O-Phospho-L-homoserine. ATP + L-Homoserine <=> ADP + O-Phospho-L-homoserine (R01771, EC 2.7.1.39). Catalysed by homoserine kinase: Vpar_0900.
(7) O-Phospho-L-homoserine => L-Cystathionine. Reaction R13363. No gene is listed for this step.
(8) L-Cystathionine => L-Homocysteine. L-Cystathionine + H2O <=> L-Homocysteine + Ammonia + Pyruvate (R01286, EC 4.4.1.13). Catalysed by cysteine-S-conjugate beta-lyase: Vpar_0267, Vpar_1720.
(9) L-Homocysteine => L-Methionine. 5-Methyltetrahydrofolate + L-Homocysteine <=> Tetrahydrofolate + L-Methionine (R00946, EC 2.1.1.13). Catalysed by 5-methyltetrahydrofolate--homocysteine methyltransferase: Vpar_1850.

## Lysine biosynthesis, DAP aminotransferase pathway, aspartate => lysine (module M00527, complete in this genome)
(1) L-Aspartate => 4-Phospho-L-aspartate. Reaction R00480 (Vpar_1126), as in step 1 of module M00017.
(2) 4-Phospho-L-aspartate => L-Aspartate 4-semialdehyde. Reaction R02291 (Vpar_0929), as in step 2 of module M00017.
(3) L-Aspartate 4-semialdehyde => (2S,4S)-4-Hydroxy-2,3,4,5-tetrahydrodipicolinate. L-Aspartate 4-semialdehyde + Pyruvate <=> (2S,4S)-4-Hydroxy-2,3,4,5-tetrahydrodipicolinate + H2O (R10147, EC 4.3.3.7). Catalysed by 4-hydroxy-tetrahydrodipicolinate synthase: Vpar_0930.
(4) (2S,4S)-4-Hydroxy-2,3,4,5-tetrahydrodipicolinate => 2,3,4,5-Tetrahydrodipicolinate. 2,3,4,5-Tetrahydrodipicolinate + NAD+ + H2O <=> (2S,4S)-4-Hydroxy-2,3,4,5-tetrahydrodipicolinate + NADH + H+ (R04198, EC 1.17.1.8). Catalysed by 4-hydroxy-tetrahydrodipicolinate reductase: Vpar_0928. Alternatively: 2,3,4,5-Tetrahydrodipicolinate + NADP+ + H2O <=> (2S,4S)-4-Hydroxy-2,3,4,5-tetrahydrodipicolinate + NADPH + H+ (R04199, EC 1.17.1.8). Catalysed by 4-hydroxy-tetrahydrodipicolinate reductase: Vpar_0928.
(5) 2,3,4,5-Tetrahydrodipicolinate => LL-2,6-Diaminoheptanedioate. LL-2,6-Diaminoheptanedioate + 2-Oxoglutarate <=> 2,3,4,5-Tetrahydrodipicolinate + L-Glutamate + H2O (R07613, EC 2.6.1.83). Catalysed by LL-diaminopimelate aminotransferase: Vpar_0331.
(6) LL-2,6-Diaminoheptanedioate <=> meso-2,6-Diaminoheptanedioate (R02735, EC 5.1.1.7). Catalysed by diaminopimelate epimerase: Vpar_1575.
(7) meso-2,6-Diaminoheptanedioate => L-Lysine. meso-2,6-Diaminoheptanedioate <=> L-Lysine + CO2 (R00451, EC 4.1.1.20). Catalysed by diaminopimelate decarboxylase: Vpar_1032.

## Histidine biosynthesis, PRPP => histidine (module M00026, complete in this genome)
(1) 5-Phospho-alpha-D-ribose 1-diphosphate => 1-(5-Phospho-D-ribosyl)-ATP. 1-(5-Phospho-D-ribosyl)-ATP + Diphosphate <=> ATP + 5-Phospho-alpha-D-ribose 1-diphosphate (R01071, EC 2.4.2.17). Catalysed by ATP phosphoribosyltransferase: Vpar_0125.
(2) 1-(5-Phospho-D-ribosyl)-ATP => Phosphoribosyl-AMP. 1-(5-Phospho-D-ribosyl)-ATP + H2O <=> Phosphoribosyl-AMP + Diphosphate (R04035, EC 3.6.1.31). Catalysed by phosphoribosyl-ATP pyrophosphohydrolase: Vpar_0131.
(3) Phosphoribosyl-AMP => 5-(5-Phospho-D-ribosylaminoformimino)-1-(5-phosphoribosyl)-imidazole-4-carboxamide. Phosphoribosyl-AMP + H2O <=> 5-(5-Phospho-D-ribosylaminoformimino)-1-(5-phosphoribosyl)-imidazole-4-carboxamide (R04037, EC 3.5.4.19). Catalysed by phosphoribosyl-AMP cyclohydrolase: Vpar_0130.
(4) 5-(5-Phospho-D-ribosylaminoformimino)-1-(5-phosphoribosyl)-imidazole-4-carboxamide <=> N-(5'-Phospho-D-1'-ribulosylformimino)-5-amino-1-(5''-phospho-D-ribosyl)-4-imidazolecarboxamide (R04640, EC 5.3.1.16). Catalysed by phosphoribosylformimino-5-aminoimidazole carboxamide ribotide isomerase: Vpar_0128.
(5) N-(5'-Phospho-D-1'-ribulosylformimino)-5-amino-1-(5''-phospho-D-ribosyl)-4-imidazolecarboxamide => D-erythro-1-(Imidazol-4-yl)glycerol 3-phosphate. N-(5'-Phospho-D-1'-ribulosylformimino)-5-amino-1-(5''-phospho-D-ribosyl)-4-imidazolecarboxamide + L-Glutamine <=> D-erythro-1-(Imidazol-4-yl)glycerol 3-phosphate + 1-(5'-Phosphoribosyl)-5-amino-4-imidazolecarboxamide + L-Glutamate (R04558, EC 4.3.2.10). Catalysed by imidazole glycerol-phosphate synthase subunit HisF: Vpar_0129; imidazole glycerol-phosphate synthase subunit HisH: Vpar_0133.
(6) D-erythro-1-(Imidazol-4-yl)glycerol 3-phosphate => 3-(Imidazol-4-yl)-2-oxopropyl phosphate. D-erythro-1-(Imidazol-4-yl)glycerol 3-phosphate <=> 3-(Imidazol-4-yl)-2-oxopropyl phosphate + H2O (R03457, EC 4.2.1.19). Catalysed by imidazoleglycerol-phosphate dehydratase: Vpar_0127.
(7) 3-(Imidazol-4-yl)-2-oxopropyl phosphate => L-Histidinol phosphate. L-Histidinol phosphate + 2-Oxoglutarate <=> 3-(Imidazol-4-yl)-2-oxopropyl phosphate + L-Glutamate (R03243, EC 2.6.1.9). Catalysed by histidinol-phosphate aminotransferase: Vpar_0132.
(8) L-Histidinol phosphate => L-Histidinol. L-Histidinol phosphate + H2O <=> L-Histidinol + Orthophosphate (R03013, EC 3.1.3.15). Catalysed by histidinol-phosphatase (PHP family): Vpar_0123.
(9) L-Histidinol => L-Histidinal. L-Histidinol + NAD+ <=> L-Histidinal + NADH + H+ (R03012, EC 1.1.1.23). Catalysed by histidinol dehydrogenase: Vpar_0126.
(10) L-Histidinal => L-Histidine. L-Histidinal + H2O + NAD+ <=> L-Histidine + NADH + H+ (R01163, EC 1.1.1.23). Catalysed by histidinol dehydrogenase: Vpar_0126.

## Tryptophan biosynthesis, chorismate => tryptophan (module M00023, complete in this genome)
(1) Chorismate => Anthranilate. Chorismate + Ammonia <=> Anthranilate + Pyruvate + H2O (R00985, EC 4.1.3.27). Catalysed by anthranilate synthase component I: Vpar_0158; anthranilate synthase component II: Vpar_0159. Alternatively: Chorismate + L-Glutamine <=> Anthranilate + Pyruvate + L-Glutamate (R00986, EC 4.1.3.27). Catalysed by anthranilate synthase component I: Vpar_0158; anthranilate synthase component II: Vpar_0159.
(2) Anthranilate => N-(5-Phospho-D-ribosyl)anthranilate. N-(5-Phospho-D-ribosyl)anthranilate + Diphosphate <=> Anthranilate + 5-Phospho-alpha-D-ribose 1-diphosphate (R01073, EC 2.4.2.18). Catalysed by anthranilate phosphoribosyltransferase: Vpar_0160.
(3) N-(5-Phospho-D-ribosyl)anthranilate <=> 1-(2-Carboxyphenylamino)-1-deoxy-D-ribulose 5-phosphate (R03509, EC 5.3.1.24). Catalysed by indole-3-glycerol phosphate synthase / phosphoribosylanthranilate isomerase: Vpar_0161.
(4) 1-(2-Carboxyphenylamino)-1-deoxy-D-ribulose 5-phosphate => Indoleglycerol phosphate. 1-(2-Carboxyphenylamino)-1-deoxy-D-ribulose 5-phosphate <=> Indoleglycerol phosphate + CO2 + H2O (R03508, EC 4.1.1.48). Catalysed by indole-3-glycerol phosphate synthase / phosphoribosylanthranilate isomerase: Vpar_0161.
(5) Indoleglycerol phosphate => L-Tryptophan. L-Serine + Indoleglycerol phosphate <=> L-Tryptophan + D-Glyceraldehyde 3-phosphate + H2O (R02722, EC 4.2.1.20). Catalysed by tryptophan synthase alpha chain: Vpar_0163; tryptophan synthase beta chain: Vpar_0162.

## Glycolysis, core module involving three-carbon compounds (module M00002, complete in this genome)
(1) Glycerone phosphate <=> D-Glyceraldehyde 3-phosphate. D-Glyceraldehyde 3-phosphate <=> Glycerone phosphate (R01015, EC 5.3.1.1). Catalysed by triosephosphate isomerase (TIM): Vpar_1088.
(2) D-Glyceraldehyde 3-phosphate <=> 3-Phospho-D-glyceroyl phosphate. D-Glyceraldehyde 3-phosphate + Orthophosphate + NAD+ <=> 3-Phospho-D-glyceroyl phosphate + NADH + H+ (R01061, EC 1.2.1.12). Catalysed by glyceraldehyde 3-phosphate dehydrogenase (phosphorylating): Vpar_1090.
(3) 3-Phospho-D-glyceroyl phosphate <=> 3-Phospho-D-glycerate. ATP + 3-Phospho-D-glycerate <=> ADP + 3-Phospho-D-glyceroyl phosphate (R01512, EC 2.7.2.3). Catalysed by phosphoglycerate kinase: Vpar_1089.
(4) 3-Phospho-D-glycerate <=> 2-Phospho-D-glycerate. 2-Phospho-D-glycerate <=> 3-Phospho-D-glycerate (R01518, EC 5.4.2.12). Catalysed by 2,3-bisphosphoglycerate-independent phosphoglycerate mutase: Vpar_1087.
(5) 2-Phospho-D-glycerate <=> Phosphoenolpyruvate. 2-Phospho-D-glycerate <=> Phosphoenolpyruvate + H2O (R00658, EC 4.2.1.11). Catalysed by enolase 1/2/3: Vpar_1086.
(6) Phosphoenolpyruvate => Pyruvate. ATP + Pyruvate <=> ADP + Phosphoenolpyruvate (R00200, EC 2.7.1.40). Catalysed by pyruvate kinase: Vpar_1405.

## Pentose phosphate pathway, non-oxidative phase, fructose-6P => ribose-5P (module M00007, complete in this genome)
(1) D-Fructose 6-phosphate + D-Glyceraldehyde 3-phosphate <=> D-Erythrose 4-phosphate + D-Xylulose 5-phosphate (R01067, EC 2.2.1.1). Catalysed by transketolase: Vpar_0805, Vpar_0806.
(2) D-Erythrose 4-phosphate + D-Fructose 6-phosphate <=> Sedoheptulose 7-phosphate + D-Glyceraldehyde 3-phosphate. Sedoheptulose 7-phosphate + D-Glyceraldehyde 3-phosphate <=> D-Erythrose 4-phosphate + D-Fructose 6-phosphate (R08575, EC 2.2.1.2). Catalysed by transaldolase: Vpar_0515.
(3) Sedoheptulose 7-phosphate + D-Glyceraldehyde 3-phosphate <=> D-Ribose 5-phosphate + D-Xylulose 5-phosphate (R01641, EC 2.2.1.1). Catalysed by transketolase: Vpar_0805, Vpar_0806.
(4) D-Xylulose 5-phosphate <=> D-Ribulose 5-phosphate. D-Ribulose 5-phosphate <=> D-Xylulose 5-phosphate (R01529, EC 5.1.3.1). Catalysed by ribulose-phosphate 3-epimerase: Vpar_0855.
(5) D-Ribulose 5-phosphate <=> D-Ribose 5-phosphate. D-Ribose 5-phosphate <=> D-Ribulose 5-phosphate (R01056, EC 5.3.1.6). Catalysed by ribose 5-phosphate isomerase B: Vpar_1094.

## Proline biosynthesis, glutamate => proline (module M00015, complete in this genome)
(1) L-Glutamate => L-Glutamyl 5-phosphate. ATP + L-Glutamate <=> ADP + L-Glutamyl 5-phosphate (R00239, EC 2.7.2.11). Catalysed by glutamate 5-kinase: Vpar_0813.
(2) L-Glutamyl 5-phosphate => L-Glutamate 5-semialdehyde. L-Glutamate 5-semialdehyde + Orthophosphate + NADP+ <=> L-Glutamyl 5-phosphate + NADPH + H+ (R03313, EC 1.2.1.41). Catalysed by glutamate-5-semialdehyde dehydrogenase: Vpar_0814.
(3) L-Glutamate 5-semialdehyde => (S)-1-Pyrroline-5-carboxylate. L-Glutamate 5-semialdehyde <=> (S)-1-Pyrroline-5-carboxylate + H2O (R03314). Non-enzymatic.
(4) (S)-1-Pyrroline-5-carboxylate => L-Proline. L-Proline + NADP+ <=> (S)-1-Pyrroline-5-carboxylate + NADPH + H+ (R01251, EC 1.5.1.2). Catalysed by pyrroline-5-carboxylate reductase: Vpar_1429.

## Arginine biosynthesis, ornithine => arginine (module M00844, complete in this genome)
(1) Carbamoyl phosphate + L-Ornithine => L-Citrulline. Carbamoyl phosphate + L-Ornithine <=> Orthophosphate + L-Citrulline (R01398, EC 2.1.3.3). Catalysed by ornithine carbamoyltransferase: Vpar_1308.
(2) L-Citrulline + L-Aspartate => N-(L-Arginino)succinate. ATP + L-Citrulline + L-Aspartate <=> AMP + Diphosphate + N-(L-Arginino)succinate (R01954, EC 6.3.4.5). Catalysed by argininosuccinate synthase: Vpar_1568.
(3) N-(L-Arginino)succinate => L-Arginine + Fumarate. N-(L-Arginino)succinate <=> Fumarate + L-Arginine (R01086, EC 4.3.2.1). Catalysed by argininosuccinate lyase: Vpar_1567.

## Cysteine biosynthesis, serine => cysteine (module M00021, complete in this genome)
(1) L-Serine => O-Acetyl-L-serine. L-Serine + Acetyl-CoA <=> O-Acetyl-L-serine + CoA (R00586, EC 2.3.1.30). Catalysed by serine O-acetyltransferase: Vpar_0142.
(2) O-Acetyl-L-serine + Hydrogen sulfide => L-Cysteine. O-Acetyl-L-serine + Hydrogen sulfide <=> L-Cysteine + Acetate (R00897, EC 2.5.1.47). Catalysed by cysteine synthase: Vpar_0141, Vpar_1580.

## Shikimate pathway, phosphoenolpyruvate + erythrose-4P => chorismate (module M00022, partly present)
(1) Phosphoenolpyruvate + D-Erythrose 4-phosphate => 2-Dehydro-3-deoxy-D-arabino-heptonate 7-phosphate. Phosphoenolpyruvate + D-Erythrose 4-phosphate + H2O <=> 2-Dehydro-3-deoxy-D-arabino-heptonate 7-phosphate + Orthophosphate (R01826, EC 2.5.1.54). Catalysed by 3-deoxy-7-phosphoheptulonate synthase: Vpar_1610.
(2) 2-Dehydro-3-deoxy-D-arabino-heptonate 7-phosphate => 3-Dehydroquinate. 2-Dehydro-3-deoxy-D-arabino-heptonate 7-phosphate <=> 3-Dehydroquinate + Orthophosphate (R03083, EC 4.2.3.4). Catalysed by 3-dehydroquinate synthase: Vpar_1611.
(3) 3-Dehydroquinate => 3-Dehydroshikimate. 3-Dehydroquinate <=> 3-Dehydroshikimate + H2O (R03084, EC 4.2.1.10). Catalysed by 3-dehydroquinate dehydratase I: Vpar_1618.
(4) 3-Dehydroshikimate => Shikimate. Reaction R02413. No gene is listed for this step.
(5) Shikimate => Shikimate 3-phosphate. ATP + Shikimate <=> ADP + Shikimate 3-phosphate (R02412, EC 2.7.1.71). Catalysed by shikimate kinase: Vpar_0791.
(6) Shikimate 3-phosphate => 5-O-(1-Carboxyvinyl)-3-phosphoshikimate. Phosphoenolpyruvate + Shikimate 3-phosphate <=> Orthophosphate + 5-O-(1-Carboxyvinyl)-3-phosphoshikimate (R03460, EC 2.5.1.19). Catalysed by 3-phosphoshikimate 1-carboxyvinyltransferase: Vpar_1612.
(7) 5-O-(1-Carboxyvinyl)-3-phosphoshikimate => Chorismate. 5-O-(1-Carboxyvinyl)-3-phosphoshikimate <=> Chorismate + Orthophosphate (R01714, EC 4.2.3.5). Catalysed by chorismate synthase: Vpar_1613.

## Arginine biosynthesis, glutamate => acetylcitrulline => arginine (module M00845, partly present)
(1) L-Glutamate => N-Acetyl-L-glutamate. Reaction R00259. No gene is listed for this step.
(2) N-Acetyl-L-glutamate => N-Acetyl-L-glutamate 5-phosphate. ATP + N-Acetyl-L-glutamate <=> ADP + N-Acetyl-L-glutamate 5-phosphate (R02649, EC 2.7.2.8). Catalysed by acetylglutamate kinase: Vpar_1306.
(3) N-Acetyl-L-glutamate 5-phosphate => N-Acetyl-L-glutamate 5-semialdehyde. N-Acetyl-L-glutamate 5-semialdehyde + Orthophosphate + NADP+ <=> N-Acetyl-L-glutamate 5-phosphate + NADPH + H+ (R03443, EC 1.2.1.38). Catalysed by N-acetyl-gamma-glutamyl-phosphate reductase: Vpar_1307.
(4) N-Acetyl-L-glutamate 5-semialdehyde => N-Acetylornithine. N-Acetylornithine + 2-Oxoglutarate <=> N-Acetyl-L-glutamate 5-semialdehyde + L-Glutamate (R02283, EC 2.6.1.11). Catalysed by acetylornithine/N-succinyldiaminopimelate aminotransferase: Vpar_1305.
(5) N-Acetylornithine + Carbamoyl phosphate => N-Acetyl-L-citrulline. Reaction R07245. No gene is listed for this step.
(6) N-Acetyl-L-citrulline => L-Citrulline. Reaction R09107. No gene is listed for this step.
(7) L-Citrulline + L-Aspartate => N-(L-Arginino)succinate. Reaction R01954 (Vpar_1568), as in step 2 of module M00844.
(8) N-(L-Arginino)succinate => L-Arginine + Fumarate. Reaction R01086 (Vpar_1567), as in step 3 of module M00844.

## Phenylalanine biosynthesis, chorismate => phenylpyruvate => phenylalanine (module M00024, partly present)
(1) Chorismate <=> Prephenate (R01715, EC 5.4.99.5). Catalysed by chorismate mutase: Vpar_0898; chorismate mutase / prephenate dehydratase: Vpar_1614.
(2) Prephenate => Phenylpyruvate. Prephenate <=> Phenylpyruvate + H2O + CO2 (R01373, EC 4.2.1.51). Catalysed by chorismate mutase / prephenate dehydratase: Vpar_1614.
(3) Phenylpyruvate => L-Phenylalanine. L-Phenylalanine + 2-Oxoglutarate <=> Phenylpyruvate + L-Glutamate (R00694, EC 2.6.1.1, 2.6.1.9). Catalysed by aspartate aminotransferase: Vpar_0075; histidinol-phosphate aminotransferase: Vpar_0132.

## Isoleucine biosynthesis, pyruvate => 2-oxobutanoate (module M00535, partly present)
(1) Pyruvate => (R)-2-Methylmalate. Reaction R07399. No gene is listed for this step.
(2) (R)-2-Methylmalate => 2-Methylmaleate. (R)-2-Methylmalate <=> 2-Methylmaleate + H2O (R03896, EC 4.2.1.35). Catalysed by 3-isopropylmalate/(R)-2-methylmalate dehydratase large subunit: Vpar_0095; 3-isopropylmalate/(R)-2-methylmalate dehydratase small subunit: Vpar_0096.
(3) 2-Methylmaleate => D-erythro-3-Methylmalate. 2-Methylmaleate + H2O <=> D-erythro-3-Methylmalate (R03898, EC 4.2.1.35). Catalysed by 3-isopropylmalate/(R)-2-methylmalate dehydratase large subunit: Vpar_0095; 3-isopropylmalate/(R)-2-methylmalate dehydratase small subunit: Vpar_0096.
(4) D-erythro-3-Methylmalate => 2-Oxobutanoate. 2-Oxobutanoate + CO2 + NADH + H+ <=> D-erythro-3-Methylmalate + NAD+ (R00994, EC 1.1.1.85). Catalysed by 3-isopropylmalate dehydrogenase: Vpar_0097.

## Formaldehyde assimilation, ribulose monophosphate pathway (module M00345, partly present)
(1) D-Ribulose 5-phosphate + Formaldehyde <=> D-arabino-Hex-3-ulose 6-phosphate. Reaction R05338. No gene is listed for this step.
(2) D-arabino-Hex-3-ulose 6-phosphate <=> D-Fructose 6-phosphate. Reaction R05339. No gene is listed for this step.
(3) D-Fructose 6-phosphate <=> D-Fructose 1,6-bisphosphate. ATP + D-Fructose 6-phosphate <=> ADP + D-Fructose 1,6-bisphosphate (R00756, EC 2.7.1.11). Catalysed by 6-phosphofructokinase 1: Vpar_1073.
(4) D-Fructose 1,6-bisphosphate <=> D-Glyceraldehyde 3-phosphate. D-Fructose 1,6-bisphosphate <=> Glycerone phosphate + D-Glyceraldehyde 3-phosphate (R01068, EC 4.1.2.13). Catalysed by fructose-bisphosphate aldolase, class II: Vpar_1150.

## Further reactions
N-Succinyl-2-L-amino-6-oxoheptanedioate => N-Succinyl-LL-2,6-diaminoheptanedioate. N-Succinyl-LL-2,6-diaminoheptanedioate + 2-Oxoglutarate <=> N-Succinyl-2-L-amino-6-oxoheptanedioate + L-Glutamate (R04475, EC 2.6.1.17). Catalysed by acetylornithine/N-succinyldiaminopimelate aminotransferase: Vpar_1305.
L-2-Amino-6-oxoheptanedioate => meso-2,6-Diaminoheptanedioate. meso-2,6-Diaminoheptanedioate + NADP+ + H2O <=> L-2-Amino-6-oxoheptanedioate + Ammonia + NADPH + H+ (R02755, EC 1.4.1.16). Catalysed by diaminopimelate dehydrogenase: Vpar_0329.
L-Threonine => 2-Oxobutanoate. L-Threonine <=> 2-Oxobutanoate + Ammonia (R00996, EC 4.3.1.19). Catalysed by threonine dehydratase: Vpar_1440.
L-Methionine => S-Adenosyl-L-methionine. Orthophosphate + Diphosphate + S-Adenosyl-L-methionine <=> ATP + L-Methionine + H2O (R00177, EC 2.5.1.6). Catalysed by S-adenosylmethionine synthetase: Vpar_0845.
O-Phospho-L-homoserine => L-Threonine. O-Phospho-L-homoserine + H2O <=> L-Threonine + Orthophosphate (R01466, EC 4.2.3.1). Catalysed by threonine synthase: Vpar_1282.
3-(4-Hydroxyphenyl)pyruvate => L-Tyrosine. L-Tyrosine + 2-Oxoglutarate <=> 3-(4-Hydroxyphenyl)pyruvate + L-Glutamate (R00734, EC 2.6.1.1, 2.6.1.9). Catalysed by aspartate aminotransferase: Vpar_0075; histidinol-phosphate aminotransferase: Vpar_0132.
L-Arogenate => L-Phenylalanine. L-Arogenate <=> L-Phenylalanine + H2O + CO2 (R00691, EC 4.2.1.51). Catalysed by chorismate mutase / prephenate dehydratase: Vpar_1614.
D-Ribose 5-phosphate => 5-Phospho-alpha-D-ribose 1-diphosphate. ATP + D-Ribose 5-phosphate <=> AMP + 5-Phospho-alpha-D-ribose 1-diphosphate (R01049, EC 2.7.6.1). Catalysed by ribose-phosphate pyrophosphokinase: Vpar_0608.
Pyruvate => Oxaloacetate. ATP + Pyruvate + HCO3- <=> ADP + Orthophosphate + Oxaloacetate (R00344, EC 6.4.1.1). Catalysed by pyruvate carboxylase: Vpar_0752.
3-Methyl-2-oxobutanoic acid => alpha-Isopropylmalate. alpha-Isopropylmalate + CoA <=> Acetyl-CoA + 3-Methyl-2-oxobutanoic acid + H2O (R01213, EC 2.3.3.13). Catalysed by 2-isopropylmalate synthase: Vpar_0094.
alpha-Isopropylmalate => (2R,3S)-3-Isopropylmalate. (2R,3S)-3-Isopropylmalate <=> alpha-Isopropylmalate (R10170, EC 4.2.1.33). Catalysed by 3-isopropylmalate/(R)-2-methylmalate dehydratase large subunit: Vpar_0095; 3-isopropylmalate/(R)-2-methylmalate dehydratase small subunit: Vpar_0096.
(2R,3S)-3-Isopropylmalate => 4-Methyl-2-oxopentanoate. (2R,3S)-3-Isopropylmalate + NAD+ <=> 4-Methyl-2-oxopentanoate + CO2 + NADH + H+ (R10052, EC 1.1.1.85). Catalysed by 3-isopropylmalate dehydrogenase: Vpar_0097.
L-Aspartate <=> Oxaloacetate. L-Aspartate + 2-Oxoglutarate <=> Oxaloacetate + L-Glutamate (R00355, EC 2.6.1.1). Catalysed by aspartate aminotransferase: Vpar_0075.
L-Glutamate => L-Glutamine. ATP + L-Glutamate + Ammonia <=> ADP + Orthophosphate + L-Glutamine (R00253, EC 6.3.1.2). Catalysed by glutamine synthetase: Vpar_0890.
L-Glutamine => L-Glutamate. 2 L-Glutamate + NADP+ <=> L-Glutamine + 2-Oxoglutarate + NADPH + H+ (R00114, EC 1.4.1.13). Catalysed by glutamate synthase (NADPH) large chain: Vpar_1637; glutamate synthase (NADPH) small chain: Vpar_1719.
Glycine <=> L-Serine. 5,10-Methylenetetrahydrofolate + Glycine + H2O <=> Tetrahydrofolate + L-Serine (R00945, EC 2.1.2.1). Catalysed by glycine hydroxymethyltransferase: Vpar_1093.
L-Serine => Pyruvate. L-Serine <=> Pyruvate + Ammonia (R00220, EC 4.3.1.17, 4.3.1.19). Catalysed by L-serine dehydratase: Vpar_1522, Vpar_1523; threonine dehydratase: Vpar_1440.
(S)-1-Pyrroline-5-carboxylate => L-Proline. L-Proline + NAD+ <=> (S)-1-Pyrroline-5-carboxylate + NADH + H+ (R01248, EC 1.5.1.2). Catalysed by pyrroline-5-carboxylate reductase: Vpar_1429.
O-Phospho-L-serine => L-Cysteine. O-Phospho-L-serine + Hydrogen sulfide <=> L-Cysteine + Orthophosphate (R07274, EC 2.5.1.47). Catalysed by cysteine synthase: Vpar_0141, Vpar_1580.
L-Histidinol => L-Histidine. L-Histidinol + 2 NAD+ + H2O <=> L-Histidine + 2 NADH + 2 H+ (R01158, EC 1.1.1.23). Catalysed by histidinol dehydrogenase: Vpar_0126.
L-Leucine <=> 4-Methyl-2-oxopentanoate. L-Leucine + 2-Oxoglutarate <=> 4-Methyl-2-oxopentanoate + L-Glutamate (R01090, EC 2.6.1.42). Catalysed by branched-chain amino acid aminotransferase: Vpar_0745.

## Modules complete in this genome
Lysine biosynthesis, DAP dehydrogenase pathway, aspartate => lysine (M00526)
Lysine biosynthesis, DAP aminotransferase pathway, aspartate => lysine (M00527)
Valine/isoleucine biosynthesis, pyruvate => valine / 2-oxobutanoate => isoleucine (M00019)
Cysteine biosynthesis, serine => cysteine (M00021)
Tryptophan biosynthesis, chorismate => tryptophan (M00023)
Histidine biosynthesis, PRPP => histidine (M00026)
Glycolysis, core module involving three-carbon compounds (M00002)
PRPP biosynthesis, ribose-5P => PRPP (M00005)
Pentose phosphate pathway, non-oxidative phase, fructose-6P => ribose-5P (M00007)
Proline biosynthesis, glutamate => proline (M00015)
Methionine biosynthesis, aspartate => homoserine => methionine (M00017)
Threonine biosynthesis, aspartate => homoserine => threonine (M00018)
Isoleucine biosynthesis, threonine => 2-oxobutanoate => isoleucine (M00570)
Leucine biosynthesis, 2-oxoisovalerate => 2-oxoisocaproate (M00432)
Arginine biosynthesis, ornithine => arginine (M00844)
